One subsystem of cerevisiaeMod2accoa (notblank/Sacaromises-B-and-C), a genome-scale metabolic model of Saccharomyces cerevisiae S288C: 3 reactions and 5 genes.
The model file names no subsystems; reactions are grouped by the subsystem or pathway that their identifiers have in BiGG, VMH, KEGG or MetaCyc, so a group may be only a fragment of its pathway.

reaction | equation | compartment | EC | gene rule | PMID
Heme O synthase  mitochondrial | Farnesyl diphosphate + H2O + Protoheme C34H30FeN4O4 -> Heme O C49H56FeN4O5 + Diphosphate | mitochondria | 2.5.1.- | COX10 [YPL172C] | -
Heme O monooxygenase  mitochondrial | Heme O C49H56FeN4O5 + NADH + O2 -> H2O + Heme A C49H55FeN4O6 + NAD+ | mitochondria | - | ARH1 [YDR376W] and COX15 [YER141W] and YAH1 [YPL252C] | -
Sirohydrochlorin dehydrogenase | Dihydrosirohydrochlorin + NADP+ -> H+ + NADPH + Sirohydrochlorin | cytosol | - | MET8 [YBR213W] | -

Genes: ARH1, COX15, YAH1, COX10, MET8

Subsystem: Porphyrin and chlorophyll metabolism